2702.104 (emmamglass/bacterialvaginosis_interactions): Pentose and glucuronate interconversions
Organism: Gardnerella vaginalis
7 reactions and 8 genes.
The model file names no subsystems; reactions are grouped by the subsystem or pathway that their identifiers have in BiGG, VMH, KEGG or MetaCyc, so a group may be only a fragment of its pathway.
Gene identifiers with a prefix, such as gvg:HMPREF0421_20826, appear to be sequence matches in KEGG and can belong to other species.

1. GALU, EC 2.7.7.9
   UTP + Glucose-1-phosphate ⇌ PPi + UDP-glucose  (cytosol)
   Genes: gvg:HMPREF0421_20826

2. 2-Dehydro-3-Deoxy-D-Pentonate Glycolaldehyde-Lyase (Pyruvate-Forming), EC 4.1.2.28
   2-Dehydro-3-deoxy-D-xylonate ⇌ Pyruvate + Glycolaldehyde  (cytosol)
   Genes: gvg:HMPREF0421_20691 or est:DN752_12410

3. Xylulokinase, EC 2.7.1.17
   D-Lyxulose + ATP ⇌ ADP + H+ + D-Xylulose5-phosphate  (cytosol)
   Genes: gvg:HMPREF0421_21244

4. L-ribulose-5-phosphate 4-epimerase, EC 5.1.3.4
   L-ribulose-5-phosphate ⇌ D-Xylulose5-phosphate  (cytosol)
   Genes: gvh:HMPREF9231_1182

5. L-Arabinose aldose-ketose-isomerase, EC 5.3.1.4
   alpha-L-Arabinose ⇌ L-Ribulose  (cytosol)
   Genes: gvh:HMPREF9231_1181 or gvg:HMPREF0421_20374

6. ATP:L-ribulose 5-phosphotransferase, EC 2.7.1.16
   ATP + L-Ribulose ⇌ L-ribulose-5-phosphate + ADP + H+  (cytosol)
   Genes: lpl:lp_3556

7. ATP:D-ribulose 5-phosphotransferase, EC 2.7.1.16
   alpha-D-Ribulose + ATP ⇌ ADP + H+ + D-Ribulose5-phosphate  (cytosol)
   Genes: lpl:lp_3556

Genes: gvg:HMPREF0421_20826, gvh:HMPREF9231_1182, gvg:HMPREF0421_20691, est:DN752_12410, gvg:HMPREF0421_21244, gvh:HMPREF9231_1181, gvg:HMPREF0421_20374, lpl:lp_3556